Vitamin B2 metabolism in Streptococcus agalactiae BSU167
Subsystem of AGORA2 Streptococcus agalactiae BSU167, a genome-scale metabolic model of Streptococcus agalactiae BSU167, version 2.01. It holds 12 reactions and 13 genes.

- D-ribulose 5-phosphate(2-) -> 3,4-dihydroxy-2-butanone 4-phosphate + Formate + H+ in the cytosol. 3,4-Dihydroxy-2-butanone-4-phosphate synthase (EC 4.1.99.12), encoded by SAG0110_RS119505 and SAG0110_RS119505.
- 4-(1-D-Ribitylamino)-5-aminouracil + 3,4-dihydroxy-2-butanone 4-phosphate -> 6,7-Dimethyl-8-(1-D-ribityl)lumazine + 2 H2O + phosphate in the cytosol. riboflavin synthase (EC 2.5.1.9), encoded by ribH or SAG0110_RS119500.
- 2 6,7-Dimethyl-8-(1-D-ribityl)lumazine -> 4-(1-D-Ribitylamino)-5-aminouracil + Riboflavin in the cytosol. riboflavin synthase (EC 2.5.1.9), encoded by SAG0110_RS119510.
- ATP + Riboflavin -> ADP + FMN + H+ in the cytosol. Riboflavin Kinase (EC 2.7.1.26), encoded by SAG0110_RS118435 and SAG0110_RS118435.
- ATP + FMN + H+ -> FAD + Diphosphate in the cytosol. FMN Adenylyltransferase (EC 2.7.7.2), encoded by SAG0110_RS118435 and SAG0110_RS118435.
- FMN + H+ + NADH -> Reduced FMN + NAD+ in the cytosol. FMN reductase (EC 1.5.1.29), encoded by WP_000766630.1.
- GTP + 3 H2O -> 2,5-Diamino-6-hydroxy-4-(5-phosphoribosylamino)-pyrimidine + Formate + 2 H+ + Diphosphate in the cytosol. GTP cyclohydrolase II (EC 3.5.4.25), encoded by SAG0110_RS119505.
- 2,5-Diamino-6-hydroxy-4-(5-phosphoribosylamino)-pyrimidine + H2O + H+ -> 5-Amino-6-(5-phosphoribosylamino)uracil + Ammonium in the cytosol. diaminohydroxyphosphoribosylaminopyrimidine deaminase (EC 3.5.4.26), encoded by SAG0110_RS119515 and SAG0110_RS119515.
- 5-Amino-6-(5-phosphoribosylamino)uracil + H+ + NADPH -> 5-Amino-6-(5-phosphoribitylamino)uracil + NADP+ in the cytosol. 5-amino-6-(5-phosphoribosylamino)uracil reductase (EC 1.1.1.193), encoded by SAG0110_RS119515 or SAG0110_RS119515.
- 5-Amino-6-(5-phosphoribitylamino)uracil + H2O -> 4-(1-D-Ribitylamino)-5-aminouracil + phosphate in the cytosol. pyrimidine phosphatase (EC 3.1.3.-), no gene assigned.
- ATP + GTP -> AMP + Guanosine 3-diphosphate 5-triphosphate + H+ in the cytosol. GTP diphosphokinase (EC 2.7.6.5), encoded by SAG0110_RS120755 or (WP_000449644.1 or SAG0110_RS115755 or WP_000891067.1 or QOR44_RS09180).
- H2O + NMN -> phosphate + N-Ribosylnicotinamide in the cytosol. 5-Nucleotidase (dTMP) (EC 3.1.3.35, 3.1.3.5, 3.1.3.89), encoded by SAG0110_RS115775.

Genes: SAG0110_RS119515, SAG0110_RS119505, SAG0110_RS118435, WP_000766630.1, SAG0110_RS120755, WP_000449644.1, SAG0110_RS115755, WP_000891067.1, QOR44_RS09180, SAG0110_RS115775, ribH, SAG0110_RS119500, SAG0110_RS119510